Sulfur cycle - Helicobacter cetorum MIT 00-7128
KEGG pathway hce01320
Organism: Helicobacter cetorum MIT 00-7128 (Prokaryotes > Bacteria > Campylobacterota > Helicobacter)
The steps and any description are KEGG's general ones. This genome's genes are matched to them by orthology.
Class: Pathway map

Reactions
- Hydrogen sulfide => L-Cysteine. O-Acetyl-L-serine + Hydrogen sulfide <=> L-Cysteine + Acetate (R00897, EC 2.5.1.47). Catalysed by cysteine synthase: HCW_02525.

Modules complete in this genome
- Cysteine biosynthesis, serine => cysteine (M00021)
